Aliivibrio_sp_A31_bc75_testmultiplegenomes (TheMEMOLab/SalmonMicrobialGenomeAtlas_SMGA): Starch and sucrose metabolism
Organism: an organism or community that the file does not name
12 reactions and 7 genes.

1. maltose O-acetyltransferase, EC 2.3.1.79
   Acetyl-CoA + Maltose <-> Acetyl-maltose + Coenzyme A  (cytosol)
   Genes: Aliivibrio_sp._A31_bc75__testmultiplegenomes.RAST.CDS.464

2. Maltose phosphorylase
   Maltose + hydrogenphosphate <-> beta D-Glucose 1-phosphate + D-glucose  (cytosol)
   Genes: Aliivibrio_sp._A31_bc75__testmultiplegenomes.RAST.CDS.3776 or Aliivibrio_sp._A31_bc75__testmultiplegenomes.RAST.CDS.3827

3. alpha,alpha-Trehalose:orthophosphate beta-D-glucosyltransferase
   hydrogenphosphate + Trehalose <-> beta D-Glucose 1-phosphate + D-glucose  (cytosol)
   Genes: Aliivibrio_sp._A31_bc75__testmultiplegenomes.RAST.CDS.3776 and Aliivibrio_sp._A31_bc75__testmultiplegenomes.RAST.CDS.3776

4. trehalose-6-phosphate hydrolase, EC 3.2.1.122, 3.2.1.93
   Water + alpha,alpha-Trehalose 6-phosphate -> D-Glucose 6-phosphate + D-glucose  (cytosol)
   Genes: Aliivibrio_sp._A31_bc75__testmultiplegenomes.RAST.CDS.3558

5. UDPglucose Pyrophosphohydrolase, EC 3.6.1.45, 3.6.1.8, 3.6.1.9
   Water + UDPglucose -> D-Glucose 1-phosphate + 2 proton + UMP  (cytosol)
   Genes: Aliivibrio_sp._A31_bc75__testmultiplegenomes.RAST.CDS.1093 or Aliivibrio_sp._A31_bc75__testmultiplegenomes.RAST.CDS.357

6. Maltodextrin phosphorylase (maltopentaose), EC 2.4.1.1
   maltopentaose + hydrogenphosphate <-> D-Glucose 1-phosphate + Maltotetraose  (cytosol)
   Genes: Aliivibrio_sp._A31_bc75__testmultiplegenomes.RAST.CDS.3827

7. Maltodextrin phosphorylase (maltohexaose), EC 2.4.1.1
   Maltohexaose + hydrogenphosphate <-> D-Glucose 1-phosphate + maltopentaose  (cytosol)
   Genes: Aliivibrio_sp._A31_bc75__testmultiplegenomes.RAST.CDS.3827

8. Amylomaltase (maltopentaose), EC 2.4.1.25
   Maltose + maltopentaose -> D-glucose + Maltohexaose  (cytosol)
   Genes: Aliivibrio_sp._A31_bc75__testmultiplegenomes.RAST.CDS.3826

9. Amylomaltase (maltohexaose), EC 2.4.1.25
   Maltose + Maltohexaose -> D-glucose + maltoheptaose  (cytosol)
   Genes: Aliivibrio_sp._A31_bc75__testmultiplegenomes.RAST.CDS.3826

10. Amylomaltase (maltotetraose), EC 2.4.1.25
   Maltose + Maltotetraose -> D-glucose + maltopentaose  (cytosol)
   Genes: Aliivibrio_sp._A31_bc75__testmultiplegenomes.RAST.CDS.3826

11. maltodextrin phosphorylase
   Maltotetraose + hydrogenphosphate -> D-Glucose 1-phosphate + maltotriose  (cytosol)
   Genes: Aliivibrio_sp._A31_bc75__testmultiplegenomes.RAST.CDS.3827

12. Amylomaltase (maltotriose), EC 2.4.1.25
   Maltose + maltotriose -> D-glucose + Maltotetraose  (cytosol)
   Genes: Aliivibrio_sp._A31_bc75__testmultiplegenomes.RAST.CDS.3826